AAA027D23_SEED_model (celawson87/reverseEcology): genome-scale metabolic model of an organism or community that the file does not name
File AAA027D23.xml in the GitHub repository celawson87/reverseEcology.

The model has 464 reactions, 625 metabolites and 308 genes. Metabolites by compartment: cytosol_0 539, extracellular_0 86.
The model file names no subsystems; reactions are grouped by the subsystem or pathway that their identifiers have in BiGG, VMH, KEGG or MetaCyc, so a group may be only a fragment of its pathway.

Subsystems (reactions, genes):
- Reactions with no subsystem: 113, 85
- Transport: 46, 59
- Exchange and demand reactions: 43, 0
- Purine metabolism: 39, 20
- Pyrimidine metabolism: 21, 15
- Fatty acid biosynthesis: 18, 12
- Glycine, serine and threonine metabolism: 16, 21
- Histidine metabolism: 14, 17
- Arginine and proline metabolism: 12, 17
- Phenylalanine, tyrosine and tryptophan biosynthesis: 11, 10
- Terpenoid backbone biosynthesis: 9, 5
- Alanine, aspartate and glutamate metabolism: 9, 10
- Glycolysis / Gluconeogenesis: 9, 13
- Citrate cycle (TCA cycle): 8, 7
- Nicotinate and nicotinamide metabolism: 7, 8
- Fatty acid elongation: 6, 1
- Lysine biosynthesis: 6, 5
- Peptidoglycan biosynthesis: 5, 4
- Amino sugar and nucleotide sugar metabolism: 4, 4
- Valine, leucine and isoleucine degradation: 4, 4
- Cysteine and methionine metabolism: 4, 4
- Tyrosine metabolism: 4, 3
- Valine, leucine and isoleucine biosynthesis: 4, 2
- Glyoxylate and dicarboxylate metabolism: 4, 4
- D-Glutamine and D-glutamate metabolism: 3, 3
- beta-Alanine metabolism: 3, 5
- Propanoate metabolism: 3, 1
- Lysine degradation: 2, 1
- Phenylalanine metabolism: 2, 2
- Ubiquinone and other terpenoid-quinone biosynthesis: 2, 3
- Pyruvate metabolism: 2, 3
- Vitamin B6 metabolism: 2, 2
- Pantothenate and CoA biosynthesis: 2, 2
- Glycerolipid metabolism: 2, 5
- One carbon pool by folate: 2, 1
- Tryptophan metabolism: 2, 2
- aerobic respiration I (cytochrome c): 2, 3
- Nitrogen metabolism: 2, 2
- Methane metabolism: 1, 1
- Aminobenzoate degradation: 1, 1
- D-Alanine metabolism: 1, 1
- Synthesis and degradation of ketone bodies: 1, 1
- ophiobolin F biosynthesis: 1, 1
- Glutathione metabolism: 1, 2
- Fructose and mannose metabolism: 1, 1
- Fatty Acid Degradation: 1, 1
- Carbon fixation in photosynthetic organisms: 1, 1
- Pentose phosphate pathway: 1, 1
- Benzoate degradation: 1, 1
- Folate biosynthesis: 1, 1
- Porphyrin and chlorophyll metabolism: 1, 1
- Carbon fixation pathways in prokaryotes: 1, 2
- (aminomethyl)phosphonate degradation: 1, 1
- aminopropanol phosphate biosynthesis II: 1, 0
- Tropane, piperidine and pyridine alkaloid biosynthesis: 1, 0

Biomass reaction GramNegativeBiomass auto biomass: 0.010648 Dianteisoheptadecanoylphosphatidylglycerol + 0.00309647 FAD + 0.00309647 2-Demethylmenaquinone 8 + 0.241799 L-Isoleucine + 0.50987 Glycine + 0.010648 Diisoheptadecanoylphosphatidylethanolamine + 0.00309647 NADP + 0.427934 L-Alanine + Protein biosynthesis + 0.0761465 L-Cysteine + 0.010648 Diisoheptadecanoylphosphatidylglycerol + 0.00309647 Zn2+ + 0.0250106 core oligosaccharide lipid A + 35.5403 H2O + 0.127801 L-Methionine + 0.154519 L-Phenylalanine + 0.0160207 dGTP + 0.0250106 Peptidoglycan polymer (n subunits) + 0.120677 L-Tyrosine + 0.00309647 CoA + 0.010648 Dianteisoheptadecanoylphosphatidylethanolamine + 0.00309647 Siroheme + 0.135407 GTP + 0.00309647 Cl- + 0.00309647 5-Methyltetrahydrofolate + 0.184355 L-Proline + 0.0908319 UTP + 0.00309647 Tetrahydrofolate + 0.00309647 Cu2+ + 0.352233 L-Valine + 0.010648 Stearoylcardiolipin (B. subtilis) + 0.00309647 10-Formyltetrahydrofolate + 0.375389 L-Leucine + 0.00309647 Spermidine + 0.00309647 Mn2+ + 0.00309647 Mg + 0.200831 L-Aspartate + 0.211073 L-Threonine + 0.285438 L-Lysine + 0.00309647 Putrescine + 0.00309647 Sulfate + 0.010648 Phosphatidylglycerol dioctadecanoyl + 0.010648 Isoheptadecanoylcardiolipin (B. subtilis) + 0.0792636 L-Histidine + 0.0472019 L-Tryptophan + RNA transcription + 0.00309647 TPP + 0.200831 L-Asparagine + 0.0250106 Bactoprenyl diphosphate + 0.179456 L-Serine + 0.219088 L-Glutamine + DNA replication + 0.00309647 Riboflavin + 0.00309647 Ca2+ + 0.0160207 dCTP + 0.00309647 Fe2+ + 0.010648 Anteisoheptadecanoylcardiolipin (B. subtilis) + 0.00309647 GSH + 0.00309647 Pyridoxal phosphate + 0.00309647 NAD + 0.00309647 Calomide + 0.00309647 Menaquinone 8 + 0.0160207 TTP + 0.00309647 Co2+ + 0.00309647 K+ + 0.0160207 dATP + 0.00309647 Ubiquinone-8 + 40.1102 ATP + 0.00309647 fe3 + 0.00309647 ACP + 0.00309647 S-Adenosyl-L-methionine + 0.0841036 CTP + 0.010648 phosphatidylethanolamine dioctadecanoyl + 0.246697 L-Arginine + 0.00309647 Heme + 0.219088 L-Glutamate => 40 ADP + 0.0250106 Peptidoglycan polymer (n-1 subunits) + 0.00309647 Dimethylbenzimidazole + 40 H+ + 0.00309647 Cobinamide + 0.00309647 apo-ACP + Biomass + 0.484601 PPi + 39.9969 Phosphate